A KEGG organism pathway
Organism: Arthrobacter sp. 7749 (Prokaryotes > Bacteria > Actinomycetota > Arthrobacter)
Derived from the reference map by orthology, which does not show that the pathway is active here.

Reaction sequence 1
Step 1: L-Glutamate => L-Glutamyl 5-phosphate. ATP + L-Glutamate <=> ADP + L-Glutamyl 5-phosphate (R00239, EC 2.7.2.11). Catalysed by glutamate 5-kinase: CGQ24_09170.
Step 2: L-Glutamyl 5-phosphate => L-Glutamate 5-semialdehyde. L-Glutamate 5-semialdehyde + Orthophosphate + NADP+ <=> L-Glutamyl 5-phosphate + NADPH + H+ (R03313, EC 1.2.1.41). Catalysed by glutamate-5-semialdehyde dehydrogenase: CGQ24_09175.
Step 3: L-Glutamate 5-semialdehyde <=> (S)-1-Pyrroline-5-carboxylate. L-Glutamate 5-semialdehyde <=> (S)-1-Pyrroline-5-carboxylate + H2O (R03314). Non-enzymatic.
Step 4: (S)-1-Pyrroline-5-carboxylate <=> L-Proline. L-Proline + NADP+ <=> (S)-1-Pyrroline-5-carboxylate + NADPH + H+ (R01251, EC 1.5.1.2). Catalysed by pyrroline-5-carboxylate reductase: CGQ24_05660.

Reaction sequence 2
Step 1: L-Proline => (S)-1-Pyrroline-5-carboxylate. L-Proline + Quinone <=> (S)-1-Pyrroline-5-carboxylate + Hydroquinone (R01253, EC 1.5.5.2). Catalysed by RHH-type transcriptional regulator, proline utilization regulon repressor / proline dehydrogenase / delta 1-pyrroline-5-carboxylate dehydrogenase: CGQ24_04260.
Step 2: (S)-1-Pyrroline-5-carboxylate <=> L-Glutamate 5-semialdehyde. L-Glutamate 5-semialdehyde <=> (S)-1-Pyrroline-5-carboxylate + H2O (R03314). Non-enzymatic.
Step 3: L-Glutamate 5-semialdehyde => L-Glutamate. L-Glutamate 5-semialdehyde + NADP+ + H2O <=> L-Glutamate + NADPH + H+ (R13148, EC 1.2.1.88). Catalysed by RHH-type transcriptional regulator, proline utilization regulon repressor / proline dehydrogenase / delta 1-pyrroline-5-carboxylate dehydrogenase: CGQ24_04260.

Further reactions
N4-Acetylaminobutanal => 4-Acetamidobutanoate. N4-Acetylaminobutanal + NAD+ + H2O <=> 4-Acetamidobutanoate + NADH + H+ (R05050, EC 1.2.1.3). Catalysed by aldehyde dehydrogenase (NAD+): CGQ24_00185, CGQ24_02300, CGQ24_09900.
gamma-Glutamyl-gamma-aminobutyraldehyde => 4-(L-gamma-Glutamylamino)butanoate. gamma-Glutamyl-gamma-aminobutyraldehyde + NAD+ + H2O <=> 4-(L-gamma-Glutamylamino)butanoate + NADH + H+ (R07417, EC 1.2.1.99). Catalysed by 4-(gamma-glutamylamino)butanal dehydrogenase: CGQ24_02565.
gamma-Glutamyl-gamma-aminobutyraldehyde => 4-(L-gamma-Glutamylamino)butanoate. gamma-Glutamyl-gamma-aminobutyraldehyde + NADP+ + H2O <=> 4-(L-gamma-Glutamylamino)butanoate + NADPH + H+ (R07418, EC 1.2.1.99). Catalysed by 4-(gamma-glutamylamino)butanal dehydrogenase: CGQ24_02565.
(S)-1-Pyrroline-5-carboxylate <=> L-Proline. L-Proline + NAD+ <=> (S)-1-Pyrroline-5-carboxylate + NADH + H+ (R01248, EC 1.5.1.2). Catalysed by pyrroline-5-carboxylate reductase: CGQ24_05660.
4-Guanidinobutanamide => 4-Guanidinobutanoate. 4-Guanidinobutanamide + H2O <=> 4-Guanidinobutanoate + Ammonia (R03180, EC 3.5.1.4). Catalysed by amidase: CGQ24_00140, CGQ24_08625.
Agmatine => N-Carbamoylputrescine. Agmatine + H2O <=> N-Carbamoylputrescine + Ammonia (R01416, EC 3.5.3.12). Catalysed by agmatine deiminase: CGQ24_08615.
Putrescine => 4-Aminobutyraldehyde. Putrescine + Oxygen + H2O <=> 4-Aminobutyraldehyde + Ammonia + Hydrogen peroxide (R01151, EC 1.4.3.10). Catalysed by putrescine oxidase: CGQ24_04095.
4-Aminobutyraldehyde => 4-Aminobutanoate. 4-Aminobutyraldehyde + NADP+ + H2O <=> 4-Aminobutanoate + NADPH + H+ (R01986, EC 1.2.1.3). Catalysed by aldehyde dehydrogenase (NAD+): CGQ24_00185, CGQ24_02300, CGQ24_09900.
4-Aminobutyraldehyde => 4-Aminobutanoate. 4-Aminobutyraldehyde + NAD+ + H2O <=> 4-Aminobutanoate + NADH + H+ (R02549, EC 1.2.1.3). Catalysed by aldehyde dehydrogenase (NAD+): CGQ24_00185, CGQ24_02300, CGQ24_09900.
Creatine => Urea + Sarcosine. Creatine + H2O <=> Sarcosine + Urea (R01566, EC 3.5.3.3). Catalysed by creatinase: CGQ24_16395.
Creatinine <=> Creatine. Creatinine + H2O <=> Creatine (R01884, EC 3.5.2.10). Catalysed by creatinine amidohydrolase: CGQ24_16405, CGQ24_16420.
Creatinine => N-Methylhydantoin. Creatinine + H2O <=> N-Methylhydantoin + Ammonia (R02922, EC 3.5.4.21). Catalysed by cytosine/creatinine deaminase: CGQ24_16390.
L-Glutamate 5-semialdehyde => L-Glutamate. L-Glutamate 5-semialdehyde + NAD+ + H2O <=> L-Glutamate + NADH + H+ (R00245, EC 1.2.1.88). Catalysed by RHH-type transcriptional regulator, proline utilization regulon repressor / proline dehydrogenase / delta 1-pyrroline-5-carboxylate dehydrogenase: CGQ24_04260.
(S)-1-Pyrroline-5-carboxylate => L-Glutamate. (S)-1-Pyrroline-5-carboxylate + NAD+ + 2 H2O <=> L-Glutamate + NADH + H+ (R00707, EC 1.2.1.88). Catalysed by RHH-type transcriptional regulator, proline utilization regulon repressor / proline dehydrogenase / delta 1-pyrroline-5-carboxylate dehydrogenase: CGQ24_04260.
L-1-Pyrroline-3-hydroxy-5-carboxylate => Hydroxyproline. Hydroxyproline + NAD+ <=> L-1-Pyrroline-3-hydroxy-5-carboxylate + NADH + H+ (R03291, EC 1.5.1.2). Catalysed by pyrroline-5-carboxylate reductase: CGQ24_05660.
L-1-Pyrroline-3-hydroxy-5-carboxylate => Hydroxyproline. Hydroxyproline + NADP+ <=> L-1-Pyrroline-3-hydroxy-5-carboxylate + NADPH + H+ (R03293, EC 1.5.1.2). Catalysed by pyrroline-5-carboxylate reductase: CGQ24_05660.
L-4-Hydroxyglutamate semialdehyde => L-erythro-4-Hydroxyglutamate. L-erythro-4-Hydroxyglutamate + NADH + H+ <=> L-4-Hydroxyglutamate semialdehyde + NAD+ + H2O (R05051, EC 1.2.1.88). Catalysed by RHH-type transcriptional regulator, proline utilization regulon repressor / proline dehydrogenase / delta 1-pyrroline-5-carboxylate dehydrogenase: CGQ24_04260.
L-erythro-4-Hydroxyglutamate => (4R)-4-Hydroxy-2-oxoglutarate. L-erythro-4-Hydroxyglutamate + 2-Oxoglutarate <=> (4R)-4-Hydroxy-2-oxoglutarate + L-Glutamate (R05052, EC 2.6.1.1). Catalysed by aspartate aminotransferase: CGQ24_06500.
L-1-Pyrroline-3-hydroxy-5-carboxylate => L-erythro-4-Hydroxyglutamate. L-1-Pyrroline-3-hydroxy-5-carboxylate + NAD+ + 2 H2O <=> L-erythro-4-Hydroxyglutamate + NADH + H+ (R04444, EC 1.2.1.88). Catalysed by RHH-type transcriptional regulator, proline utilization regulon repressor / proline dehydrogenase / delta 1-pyrroline-5-carboxylate dehydrogenase: CGQ24_04260.
L-1-Pyrroline-3-hydroxy-5-carboxylate => L-erythro-4-Hydroxyglutamate. L-1-Pyrroline-3-hydroxy-5-carboxylate + NADP+ + 2 H2O <=> L-erythro-4-Hydroxyglutamate + NADPH + H+ (R04445, EC 1.2.1.88). Catalysed by RHH-type transcriptional regulator, proline utilization regulon repressor / proline dehydrogenase / delta 1-pyrroline-5-carboxylate dehydrogenase: CGQ24_04260.

Other genes on the map
speB (CGQ24_09905): (GenBank) agmatinase [K25365; EC 3.5.3.7, 3.5.3.10]
speB (CGQ24_14045): (GenBank) agmatinase [K25365; EC 3.5.3.7, 3.5.3.10]
speB (CGQ24_16490): (GenBank) agmatinase [K25365; EC 3.5.3.7, 3.5.3.10]

Name of this pathway: Arginine and proline metabolism - Arthrobacter sp. 7749
KEGG pathway artq00330
Class: Metabolism > Amino acid metabolism

Modules complete in this genome
Proline biosynthesis, glutamate => proline (M00015)
Proline degradation, proline => glutamate (M00970)
